Alanine, aspartate and glutamate metabolism in Microcystis aeruginosa PCC 9808
Subsystem of Microcystis_aeruginosa_PCC_9808_net_KBase_model (jackmeersman/ComputationalBiologyResearch), a genome-scale metabolic model of Microcystis aeruginosa PCC 9808. It holds 16 reactions and 26 genes.
The model file names no subsystems; reactions are grouped by the subsystem or pathway that their identifiers have in BiGG, VMH, KEGG or MetaCyc, so a group may be only a fragment of its pathway.

1. S 1 pyrroline 5 carboxylate NAD oxidoreductase (rxn00503_c0), EC 1.5.1.12
   2 H2O + NAD + 1-Pyrroline-5-carboxylate ⇌ NADH + L-Glutamate + H+  (cytosol_0)
   Genes: kb|g.24955.CDS.103

2. L glutamine D fructose 6 phosphate isomerase deaminating (rxn00555_c0), EC 2.6.1.16
   L-Glutamine + D-fructose-6-phosphate ⇌ L-Glutamate + D-Glucosamine phosphate  (cytosol_0)
   Genes: kb|g.24955.CDS.3342

3. L-Glutamate:ammonia ligase (ADP-forming) (rxn00187_c0), EC 6.3.1.2
   ATP + NH3 + L-Glutamate → ADP + Phosphate + L-Glutamine + H+  (cytosol_0)
   Genes: ((kb|g.24955.CDS.4946)) or ((kb|g.24955.CDS.632))

4. L-aspartate:L-glutamine amido-ligase (AMP-forming) (rxn00416_c0), EC 6.3.5.4
   H2O + ATP + L-Aspartate + L-Glutamine → PPi + AMP + L-Glutamate + 2 H+ + L-Asparagine  (cytosol_0)
   Genes: kb|g.24955.CDS.2828

5. L-Glutamate:NADP+ oxidoreductase (deaminating) (rxn00184_c0), EC 1.4.1.3, 1.4.1.4
   H2O + NADP + L-Glutamate ⇌ NADPH + NH3 + 2-Oxoglutarate + H+  (cytosol_0)
   Genes: kb|g.24955.CDS.4376

6. L-Aspartate:2-oxoglutarate aminotransferase (rxn00260_c0), EC 2.6.1.1
   2-Oxoglutarate + L-Aspartate ⇌ L-Glutamate + Oxaloacetate  (cytosol_0)
   Genes: kb|g.24955.CDS.823 or kb|g.24955.CDS.221 or kb|g.24955.CDS.4252 or kb|g.24955.CDS.22 or kb|g.24955.CDS.5165

7. L glutamate 1 carboxy lyase 4 aminobutanoate forming (rxn00194_c0), EC 4.1.1.15
   L-Glutamate + H+ → CO2 + GABA  (cytosol_0)
   Genes: kb|g.24955.CDS.3912

8. L-Glutamate:NADP+ oxidoreductase (transaminating) (rxn00085_c0), EC 1.4.1.13
   NADP + 2 L-Glutamate ⇌ NADPH + 2-Oxoglutarate + L-Glutamine + H+  (cytosol_0)
   Genes: (kb|g.24955.CDS.5102) and (kb|g.24955.CDS.2212)

9. L-Glutamine amidohydrolase (rxn00189_c0), EC 3.5.1.2, 3.5.1.38, 6.3.5.4
   H2O + L-Glutamine → NH3 + L-Glutamate  (cytosol_0)
   Genes: ((kb|g.24955.CDS.3931 or kb|g.24955.CDS.374)) or ((kb|g.24955.CDS.2219))

10. L-Asparagine amidohydrolase (rxn00342_c0), EC 3.5.1.1, 3.5.1.38
   H2O + L-Asparagine → NH3 + L-Aspartate  (cytosol_0)
   Genes: kb|g.24955.CDS.4618

11. L-Aspartic acid:oxygen oxidoreductase (deaminating) (rxn00262_c0), EC 1.4.3.16, 1.4.3.2
   H2O + O2 + L-Aspartate → NH3 + H2O2 + Oxaloacetate  (cytosol_0)
   Genes: kb|g.24955.CDS.883

12. L-Citrulline:L-aspartate ligase (AMP-forming) (rxn01434_c0), EC 6.3.4.5
   ATP + L-Aspartate + Citrulline ⇌ PPi + AMP + 2 H+ + L-Argininosuccinate  (cytosol_0)
   Genes: kb|g.24955.CDS.4798

13. 2 Nomega L argininosuccinate arginine lyase fumarate forming (rxn00802_c0), EC 4.3.2.1
   L-Argininosuccinate ⇌ L-Arginine + Fumarate  (cytosol_0)
   Genes: kb|g.24955.CDS.556 or kb|g.24955.CDS.4364 or kb|g.24955.CDS.4750

14. Succinate-semialdehyde:NAD+ oxidoreductase (rxn00508_c0), EC 1.2.1.16, 1.2.1.24
   H2O + NAD + 4-Oxobutanoate → NADH + Succinate + 2 H+  (cytosol_0)
   Genes: kb|g.24955.CDS.1554

15. Carbon dioxide ammonia ligase ADP forming carbamate phosphorylating (rxn00113_c0), EC 6.3.4.16, 6.3.4.16-
   H2O + 2 ATP + CO2 + NH3 ⇌ 2 ADP + Phosphate + 3 H+ + Carbamoylphosphate  (cytosol_0)
   Genes: kb|g.24955.CDS.3674

16. L-Alanine:NAD+ oxidoreductase (deaminating) (rxn00278_c0), EC 1.4.1.1
   H2O + NAD + L-Alanine ⇌ NADH + NH3 + Pyruvate + H+  (cytosol_0)
   Genes: kb|g.24955.CDS.2580